A KEGG organism pathway
Organism: Francisella sp. LA112445 (Prokaryotes > Bacteria > other Gammaproteobacteria > Francisella)
Genes are placed on KEGG's reference pathway by orthology. The organism may not use every step.

[Genes]
rpoB (FIP56_08975): DNA-directed RNA polymerase subunit beta [K03043; EC 2.7.7.6]
rpoC (FIP56_08970): DNA-directed RNA polymerase subunit beta' [K03046; EC 2.7.7.6]
FIP56_01320: DNA-directed RNA polymerase subunit alpha [K03040; EC 2.7.7.6]
FIP56_02900: DNA-directed RNA polymerase subunit alpha [K03040; EC 2.7.7.6]
FIP56_03500: DNA-directed RNA polymerase subunit omega [K03060; EC 2.7.7.6]

Name of this pathway: RNA polymerase - Francisella sp. LA112445
KEGG pathway frl03020
Class: Genetic Information Processing > Transcription
